One subsystem of Path2Models BMID000000140531, a genome-scale metabolic model of Escherichia coli O127:H6 (strain E2348/69 / EPEC): 2 reactions and 4 genes.
The model assigns no subsystems; reactions are grouped by the KEGG pathway of their KEGG reaction, so a group may be only a fragment of its pathway. Arrows are two-way because the pipeline did not curate directions.

reaction | equation | compartment | EC | gene rule | PMID
1-hydroxymethylnaphthalene:NAD+ oxidoreductase | H(+) + NADH(2-) + 1-naphthaldehyde <-> (1-naphthyl)methanol + NAD(+) | intracellular | 1.1.1.1 | E2348C_0303 or E2348C_1367 or E2348C_1612 or E2348C_3839 | -
(2-naphthyl)methanol:NAD+ oxidoreductase | H(+) + NADH(2-) + 2-naphthaldehyde <-> (2-naphthyl)methanol + NAD(+) | intracellular | 1.1.1.1, 1.1.1.90 | E2348C_0303 or E2348C_1367 or E2348C_1612 or E2348C_3839 | -

Subsystem: Naphthalene degradation